Cardiolipin Biosynthesis CL(11:0/i-13:0/15:0/18:2(9Z,11Z)) (SMP0187166)

Organism: Homo sapiens
Category: Metabolite Pathway / Metabolic

Description
Cardiolipin (CL) is an important component of the inner mitochondrial membrane where it constitutes about 20% of the total lipid composition. It is essential for the optimal function of numerous enzymes that are involved in mitochondrial energy metabolism (Wikipedia). Cardiolipin biosynthesis occurs mainly in the mitochondria, but there also exists an alternative synthesis route for CDP-diacylglycerol that takes place in the endoplasmic reticulum. This second route may supplement this pathway. All membrane-localized enzymes are coloured dark green in the image. First, dihydroxyacetone phosphate (or glycerone phosphate) from glycolysis is used by the cytosolic enzyme glycerol-3-phosphate dehydrogenase [NAD(+)] to synthesize sn-glycerol 3-phosphate. Second, the mitochondrial outer membrane enzyme glycerol-3-phosphate acyltransferase esterifies an acyl-group to the sn-1 position of sn-glycerol 3-phosphate to form 1-acyl-sn-glycerol 3-phosphate (lysophosphatidic acid or LPA). Third, the enzyme 1-acyl-sn-glycerol-3-phosphate acyltransferase converts LPA into phosphatidic acid (PA or 1,2-diacyl-sn-glycerol 3-phosphate) by esterifying an acyl-group to the sn-2 position of the glycerol backbone. PA is then transferred to the inner mitochondrial membrane to continue cardiolipin synthesis. Fourth, magnesium-dependent phosphatidate cytidylyltransferase catalyzes the conversion of PA into CDP-diacylglycerol. Fifth, CDP-diacylglycerol--glycerol-3-phosphate 3-phosphatidyltransferase synthesizes phosphatidylglycerophosphate (PGP). Sixth, phosphatidylglycerophosphatase and protein-tyrosine phosphatase dephosphorylates PGP to form phosphatidylglycerol (PG). Last, cardiolipin synthase catalyzes the synthesis of cardiolipin by transferring a phosphatidyl group from a second CDP-diacylglycerol to PG. It requires a divalent metal cation cofactor.

Proteins
Glycerol-3-phosphate dehydrogenase [NAD(+)], cytoplasmic (GPD1, P21695); 1-Acyl-sn-glycerol-3-phosphate acyltransferase epsilon (AGPAT5, Q9NUQ2); Phosphatidate cytidylyltransferase 2 (CDS2, O95674); CDP-diacylglycerol--glycerol-3-phosphate 3-phosphatidyltransferase, mitochondrial (PGS1, Q32NB8); Phosphatidylglycerophosphatase and protein-tyrosine phosphatase 1 (PTPMT1, Q8WUK0); Cardiolipin synthase (CRLS1, Q9UJA2); Glycerol-3-phosphate acyltransferase

Genes in the diagram
GPAM

Metabolites
Coenzyme A; Cytidine monophosphate; Cytidine triphosphate; Dihydroxyacetone phosphate; Glycerol 3-phosphate; Hydrogen Ion; Isotridecanoyl-CoA; NAD; NADH; PG(16:0/16:0); Phosphate; Pyrophosphate; Undecanoyl-CoA; Water

Reactions among these elements
1. Dihydroxyacetone phosphate + NADH => Glycerol 3-phosphate + NAD; catalyst: Glycerol-3-phosphate dehydrogenase [NAD(+)], cytoplasmic (GPD1)

References
PMID 16678169, PMID 21173190, PMID 22409430, PMID 16460752, PMID 24549054, PMID 7772607, PMID 14702039, PMID 17974005